One subsystem of 376_genome (pavan-kumar-s/community_modelling), a genome-scale metabolic model of an organism or community that the file does not name: 4 reactions and 1 gene.

1. rxn03391, EC 2.1.1.201
   S-Adenosyl-L-methionine + 2-Hexaprenyl-6-methoxy-1,4-benzoquinone → H+ + S-Adenosyl-homocysteine + 2-Hexaprenyl-3-methyl-6-methoxy-1,4-benzoquinone  (cytosol)
   Genes: NODE_2_889985_890719
   KEGG R04983; MetaNetX MNXR109269

2. rxn03397_c0, EC 2.1.1.201
   S-Adenosyl-L-methionine + 2-Octaprenyl-6-methoxy-1,4-benzoquinone → H+ + S-Adenosyl-homocysteine + 2-Octaprenyl-3-methyl-6-methoxy-1,4-benzoquinone  (cytosol)
   Genes: NODE_2_889985_890719
   KEGG R04990; MetaNetX MNXR105158

3. 2-Octaprenyl-6-methoxy-benzoquinol methylase, EC 2.1.1.201
   S-Adenosyl-L-methionine + 2-Octaprenyl-6-methoxy-1,4-benzoquinol → H+ + S-Adenosyl-homocysteine + 2-Octaprenyl3-methyl-6-methoxy- 1,4-benzoquinol  (cytosol)
   Genes: NODE_2_889985_890719

4. R08774, EC 2.1.1.201
   S-Adenosyl-L-methionine + 2-Polyprenyl-6-methoxy-1,4-benzoquinone → H+ + S-Adenosyl-homocysteine + 2-Polyprenyl-3-methyl-6-methoxy-1,4-benzoquinone  (cytosol)
   Genes: NODE_2_889985_890719

Subsystem: ubiquinol-7 biosynthesis (eukaryotic)